# Carbon metabolism - Methyloversatilis sp. RAC08
KEGG pathway metr01200
Organism: Methyloversatilis sp. RAC08 (Prokaryotes > Bacteria > Betaproteobacteria > Methyloversatilis)
The steps and any description are KEGG's general ones. This genome's genes are matched to them by orthology.
Class: Pathway map

Carbon metabolism is the most basic aspect of life. This map presents an overall view of central carbon metabolism, where the number of carbons is shown for each compound denoted by a circle, excluding a cofactor (CoA, CoM, THF, or THMPT) that is replaced by an asterisk. The map contains carbon utilization pathways of glycolysis (map00010), pentose phosphate pathway (map00030), and citrate cycle (map00020), and six known carbon fixation pathways (map00710 and map00720) as well as some pathways of methane metabolism (map00680). The six carbon fixation pathways are: (1) reductive pentose phosphate cycle (Calvin cycle) in plants and cyanobacteria that perform oxygenic photosynthesis, (2) reductive citrate cycle in photosynthetic green sulfur bacteria and some chemolithoautotrophs, (3) 3-hydroxypropionate bi-cycle in photosynthetic green nonsulfur bacteria, two variants of 4-hydroxybutyrate pathways in Crenarchaeota called (4) hydroxypropionate-hydroxybutyrate cycle and (5) dicarboxylate-hydroxybutyrate cycle, and (6) reductive acetyl-CoA pathway in methanogenic bacteria.

[Reductive pentose phosphate cycle (Calvin cycle) (module M00165, complete in this genome)]
1) CO2 + D-Ribulose 1,5-bisphosphate => 3-Phospho-D-glycerate. D-Ribulose 1,5-bisphosphate + CO2 + H2O <=> 2 3-Phospho-D-glycerate (R00024, EC 4.1.1.39). Catalysed by ribulose-bisphosphate carboxylase large chain: cbbL1 (BSY238_1872); ribulose-bisphosphate carboxylase small chain: cbxSC (BSY238_1873).
2) 3-Phospho-D-glycerate <=> 3-Phospho-D-glyceroyl phosphate. ATP + 3-Phospho-D-glycerate <=> ADP + 3-Phospho-D-glyceroyl phosphate (R01512, EC 2.7.2.3). Catalysed by phosphoglycerate kinase: BSY238_1263.
3) 3-Phospho-D-glyceroyl phosphate <=> D-Glyceraldehyde 3-phosphate. D-Glyceraldehyde 3-phosphate + Orthophosphate + NAD+ <=> 3-Phospho-D-glyceroyl phosphate + NADH + H+ (R01061, EC 1.2.1.12). Catalysed by glyceraldehyde 3-phosphate dehydrogenase (phosphorylating): gap (BSY238_1262), BSY238_1878.
4) D-Glyceraldehyde 3-phosphate <=> Glycerone phosphate (R01015, EC 5.3.1.1). Catalysed by triosephosphate isomerase (TIM): tpiA (BSY238_3192).
5) D-Glyceraldehyde 3-phosphate + Glycerone phosphate <=> D-Fructose 1,6-bisphosphate. D-Fructose 1,6-bisphosphate <=> Glycerone phosphate + D-Glyceraldehyde 3-phosphate (R01068, EC 4.1.2.13). Catalysed by fructose-bisphosphate aldolase, class II: fba (BSY238_1265).
6) D-Fructose 1,6-bisphosphate => D-Fructose 6-phosphate. D-Fructose 1,6-bisphosphate + H2O <=> D-Fructose 6-phosphate + Orthophosphate (R00762, EC 3.1.3.11). Catalysed by fructose-1,6-bisphosphatase I / sedoheptulose-1,7-bisphosphatase: BSY238_1259, BSY238_1876; fructose-1,6-bisphosphatase I: BSY238_357.
7) D-Fructose 6-phosphate + D-Glyceraldehyde 3-phosphate <=> D-Erythrose 4-phosphate + D-Xylulose 5-phosphate (R01067, EC 2.2.1.1). Catalysed by transketolase: tkt (BSY238_1261).
8) D-Erythrose 4-phosphate + Glycerone phosphate => Sedoheptulose 1,7-bisphosphate. Sedoheptulose 1,7-bisphosphate <=> Glycerone phosphate + D-Erythrose 4-phosphate (R01829, EC 4.1.2.13). Catalysed by fructose-bisphosphate aldolase, class II: fba.
9) From the product of step 7: D-Erythrose 4-phosphate + D-Fructose 6-phosphate <=> Sedoheptulose 7-phosphate + D-Glyceraldehyde 3-phosphate. Sedoheptulose 7-phosphate + D-Glyceraldehyde 3-phosphate <=> D-Erythrose 4-phosphate + D-Fructose 6-phosphate (R08575, EC 2.2.1.2). Catalysed by transaldolase: BSY238_386.
10) From the product of step 8: Sedoheptulose 1,7-bisphosphate => Sedoheptulose 7-phosphate. Sedoheptulose 1,7-bisphosphate + H2O <=> Sedoheptulose 7-phosphate + Orthophosphate (R01845, EC 3.1.3.11, 3.1.3.37). Catalysed by fructose-1,6-bisphosphatase I / sedoheptulose-1,7-bisphosphatase: BSY238_1259, BSY238_1876.
11) Sedoheptulose 7-phosphate + D-Glyceraldehyde 3-phosphate <=> D-Ribose 5-phosphate + D-Xylulose 5-phosphate (R01641, EC 2.2.1.1). Catalysed by transketolase: tkt.
12) D-Ribose 5-phosphate <=> D-Ribulose 5-phosphate (R01056, EC 5.3.1.6). Catalysed by ribose 5-phosphate isomerase A: rpiA (BSY238_2491).
13) From the product of step 11: D-Xylulose 5-phosphate <=> D-Ribulose 5-phosphate. D-Ribulose 5-phosphate <=> D-Xylulose 5-phosphate (R01529, EC 5.1.3.1). Catalysed by ribulose-phosphate 3-epimerase: rpe (BSY238_2665).
14) D-Ribulose 5-phosphate => D-Ribulose 1,5-bisphosphate. ATP + D-Ribulose 5-phosphate <=> ADP + D-Ribulose 1,5-bisphosphate (R01523, EC 2.7.1.19). Catalysed by phosphoribulokinase: cfxP (BSY238_1260), cfxP (BSY238_1877).

[Formaldehyde assimilation, serine pathway (module M00346, complete in this genome)]
1) Glycine => L-Serine. 5,10-Methylenetetrahydrofolate + Glycine + H2O <=> Tetrahydrofolate + L-Serine (R00945, EC 2.1.2.1). Catalysed by glycine hydroxymethyltransferase: BSY238_257.
2) L-Serine => Hydroxypyruvate. L-Serine + Glyoxylate <=> Hydroxypyruvate + Glycine (R00588, EC 2.6.1.45). Catalysed by alanine-glyoxylate transaminase / serine-glyoxylate transaminase / serine-pyruvate transaminase: BSY238_258.
3) Hydroxypyruvate => D-Glycerate. D-Glycerate + NAD+ <=> Hydroxypyruvate + NADH + H+ (R01388, EC 1.1.1.29). Catalysed by glycerate dehydrogenase: hprA (BSY238_259).
4) D-Glycerate => 2-Phospho-D-glycerate. D-Glycerate + ATP <=> 2-Phospho-D-glycerate + ADP (R08572, EC 2.7.1.165). Catalysed by glycerate 2-kinase: BSY238_2867.
5) 2-Phospho-D-glycerate <=> Phosphoenolpyruvate. 2-Phospho-D-glycerate <=> Phosphoenolpyruvate + H2O (R00658, EC 4.2.1.11). Catalysed by enolase 1/2/3: eno (BSY238_268).
6) Phosphoenolpyruvate => Oxaloacetate. Orthophosphate + Oxaloacetate <=> H2O + Phosphoenolpyruvate + CO2 (R00345, EC 4.1.1.31). Catalysed by phosphoenolpyruvate carboxylase: BSY238_254, BSY238_2762.
7) Oxaloacetate <=> (S)-Malate. (S)-Malate + NAD+ <=> Oxaloacetate + NADH + H+ (R00342, EC 1.1.1.37). Catalysed by malate dehydrogenase: BSY238_311.
8) (S)-Malate => L-Malyl-CoA. ATP + (S)-Malate + CoA <=> ADP + Orthophosphate + L-Malyl-CoA (R01256, EC 6.2.1.9). Catalysed by malate-CoA ligase subunit alpha: sucD (BSY238_255); malate-CoA ligase subunit beta: sucC (BSY238_256).
9) L-Malyl-CoA <=> Glyoxylate. L-Malyl-CoA <=> Acetyl-CoA + Glyoxylate (R00473, EC 4.1.3.24). Catalysed by malyl-CoA/(S)-citramalyl-CoA lyase: BSY238_253.
10) Glyoxylate => Glycine. Reaction R00588 (BSY238_258), as in step 2 of module M00346.

[Citrate cycle (TCA cycle, Krebs cycle) (module M00009, complete in this genome)]
1) Acetyl-CoA + Oxaloacetate <=> Citrate. Citrate + CoA <=> Acetyl-CoA + H2O + Oxaloacetate (R00351, EC 2.3.3.1). Catalysed by citrate synthase: gltA (BSY238_304).
2) Citrate => Isocitrate. Citrate <=> cis-Aconitate + H2O (R01325, EC 4.2.1.3). Catalysed by aconitate hydratase 2 / 2-methylisocitrate dehydratase: acnB (BSY238_679). Then: Isocitrate <=> cis-Aconitate + H2O (R01900, EC 4.2.1.3). Catalysed by aconitate hydratase 2 / 2-methylisocitrate dehydratase: acnB. Alternatively: Citrate <=> Isocitrate (R01324, EC 4.2.1.3). Catalysed by aconitate hydratase 2 / 2-methylisocitrate dehydratase: acnB.
3) Isocitrate => 2-Oxoglutarate. Isocitrate + NADP+ <=> Oxalosuccinate + NADPH + H+ (R01899, EC 1.1.1.42). Catalysed by isocitrate dehydrogenase: icd (BSY238_511). Then: Oxalosuccinate <=> 2-Oxoglutarate + CO2 (R00268, EC 1.1.1.42). Catalysed by isocitrate dehydrogenase: icd. Alternatively: Isocitrate + NADP+ <=> 2-Oxoglutarate + CO2 + NADPH + H+ (R00267, EC 1.1.1.42). Catalysed by isocitrate dehydrogenase: icd. Alternatively: Isocitrate + NAD+ <=> 2-Oxoglutarate + CO2 + NADH + H+ (R00709, EC 1.1.1.41). Catalysed by isocitrate dehydrogenase (NAD+): BSY238_2941.
4) 2-Oxoglutarate + Enzyme N6-(lipoyl)lysine => [Dihydrolipoyllysine-residue succinyltransferase] S-succinyldihydrolipoyllysine. 2-Oxoglutarate + Thiamin diphosphate <=> 3-Carboxy-1-hydroxypropyl-ThPP + CO2 (R00621, EC 1.2.4.2). Catalysed by 2-oxoglutarate dehydrogenase E1 component: sucA (BSY238_303). Then: 3-Carboxy-1-hydroxypropyl-ThPP + Enzyme N6-(lipoyl)lysine <=> [Dihydrolipoyllysine-residue succinyltransferase] S-succinyldihydrolipoyllysine + Thiamin diphosphate (R03316, EC 1.2.4.2). Catalysed by 2-oxoglutarate dehydrogenase E1 component: sucA. Alternatively: 2-Oxoglutarate + Enzyme N6-(lipoyl)lysine <=> [Dihydrolipoyllysine-residue succinyltransferase] S-succinyldihydrolipoyllysine + CO2 (R01700, EC 1.2.4.2). Catalysed by 2-oxoglutarate dehydrogenase E1 component: sucA.
5) [Dihydrolipoyllysine-residue succinyltransferase] S-succinyldihydrolipoyllysine => Succinyl-CoA + Enzyme N6-(dihydrolipoyl)lysine. Succinyl-CoA + Enzyme N6-(dihydrolipoyl)lysine <=> CoA + [Dihydrolipoyllysine-residue succinyltransferase] S-succinyldihydrolipoyllysine (R02570, EC 2.3.1.61). Catalysed by 2-oxoglutarate dehydrogenase E2 component (dihydrolipoamide succinyltransferase): sucB (BSY238_302).
6) Enzyme N6-(dihydrolipoyl)lysine => Enzyme N6-(lipoyl)lysine. Enzyme N6-(dihydrolipoyl)lysine + NAD+ <=> Enzyme N6-(lipoyl)lysine + NADH + H+ (R07618, EC 1.8.1.4). Catalysed by dihydrolipoyl dehydrogenase: BSY238_2342, lpdA (BSY238_2496), lpdA (BSY238_301).
7) Succinyl-CoA <=> Succinate. ATP + Succinate + CoA <=> ADP + Orthophosphate + Succinyl-CoA (R00405, EC 6.2.1.5). Catalysed by succinyl-CoA synthetase alpha subunit: sucD (BSY238_2552); succinyl-CoA synthetase beta subunit: sucC (BSY238_2551).
8) Succinate <=> Fumarate. Quinone + Succinate <=> Hydroquinone + Fumarate (R02164, EC 1.3.5.1). Catalysed by succinate dehydrogenase flavoprotein subunit: sdhA (BSY238_307); succinate dehydrogenase iron-sulfur subunit: BSY238_306; succinate dehydrogenase cytochrome b subunit: sdhC (BSY238_309); succinate dehydrogenase membrane anchor subunit: sdhD (BSY238_308).
9) Fumarate <=> (S)-Malate. (S)-Malate <=> Fumarate + H2O (R01082, EC 4.2.1.2). Catalysed by fumarate hydratase, class I: BSY238_114; fumarate hydratase, class II: fumC (BSY238_90).
10) (S)-Malate <=> Oxaloacetate. Reaction R00342 (BSY238_311), as in step 7 of module M00346.

[Glycolysis, core module involving three-carbon compounds (module M00002, complete in this genome)]
1) Glycerone phosphate <=> D-Glyceraldehyde 3-phosphate. Reaction R01015 (tpiA), as in step 4 of module M00165.
2) D-Glyceraldehyde 3-phosphate <=> 3-Phospho-D-glyceroyl phosphate. Reaction R01061 (gap, BSY238_1878), as in step 3 of module M00165.
3) 3-Phospho-D-glyceroyl phosphate <=> 3-Phospho-D-glycerate. Reaction R01512 (BSY238_1263), as in step 2 of module M00165.
4) 3-Phospho-D-glycerate <=> 2-Phospho-D-glycerate. 2-Phospho-D-glycerate <=> 3-Phospho-D-glycerate (R01518, EC 5.4.2.11). Catalysed by 2,3-bisphosphoglycerate-dependent phosphoglycerate mutase: gpmA (BSY238_1481); 2,3-bisphosphoglycerate-dependent phosphoglycerate mutase: BSY238_2326.
5) 2-Phospho-D-glycerate <=> Phosphoenolpyruvate. Reaction R00658 (eno), as in step 5 of module M00346.
6) Phosphoenolpyruvate => Pyruvate. ATP + Pyruvate <=> ADP + Phosphoenolpyruvate (R00200, EC 2.7.1.40). Catalysed by pyruvate kinase: pyk (BSY238_1264).

[Glyoxylate cycle (module M00012, complete in this genome)]
1) Acetyl-CoA + Oxaloacetate <=> Citrate. Reaction R00351 (gltA), as in step 1 of module M00009.
2) Citrate => cis-Aconitate. Reaction R01325 (acnB), as in step 2 of module M00009.
3) cis-Aconitate => Isocitrate. Reaction R01900 (acnB), as in step 2 of module M00009.
4) Isocitrate => Glyoxylate. Isocitrate <=> Succinate + Glyoxylate (R00479, EC 4.1.3.1). Catalysed by isocitrate/methylisocitrate lyase: aceA (BSY238_516).
5) Acetyl-CoA + Glyoxylate => (S)-Malate. (S)-Malate + CoA <=> Acetyl-CoA + H2O + Glyoxylate (R00472, EC 2.3.3.9). Catalysed by malate synthase: aceB (BSY238_518). Alternatively: Reaction R00473 (BSY238_253), as in step 9 of module M00346. Then: L-Malyl-CoA + H2O <=> (S)-Malate + CoA (R10612). No gene is listed for this reaction.
6) (S)-Malate <=> Oxaloacetate. Reaction R00342 (BSY238_311), as in step 7 of module M00346.

[Glycine cleavage system (module M00621, complete in this genome)]
1) Glycine + Lipoylprotein <=> [Protein]-S8-aminomethyldihydrolipoyllysine + CO2 (R03425, EC 1.4.4.2). Catalysed by glycine cleavage system P protein (glycine dehydrogenase): gcvP (BSY238_2178).
2) [Protein]-S8-aminomethyldihydrolipoyllysine + Tetrahydrofolate <=> Dihydrolipoylprotein + 5,10-Methylenetetrahydrofolate + Ammonia (R04125, EC 2.1.2.10). Catalysed by glycine cleavage system T protein (aminomethyltransferase): gcvT (BSY238_2177).
3) Dihydrolipoylprotein => Lipoylprotein. Dihydrolipoylprotein + NAD+ <=> Lipoylprotein + NADH + H+ (R03815, EC 1.8.1.4). Catalysed by dihydrolipoyl dehydrogenase: BSY238_2342, lpdA.
4) From the substrate of step 2: Glycine + Tetrahydrofolate => Ammonia + 5,10-Methylenetetrahydrofolate. Glycine + Tetrahydrofolate + NAD+ <=> 5,10-Methylenetetrahydrofolate + Ammonia + CO2 + NADH + H+ (R01221, EC 1.4.1.27). Catalysed by glycine cleavage system P protein (glycine dehydrogenase): gcvP; dihydrolipoyl dehydrogenase: BSY238_2342, lpdA; glycine cleavage system T protein (aminomethyltransferase): gcvT; glycine cleavage system H protein: gcvH (BSY238_3579).

[Phosphate acetyltransferase-acetate kinase pathway, acetyl-CoA => acetate (module M00579, complete in this genome)]
1) Acetyl-CoA <=> Acetyl phosphate. Acetyl-CoA + Orthophosphate <=> CoA + Acetyl phosphate (R00230, EC 2.3.1.8). Catalysed by phosphate acetyltransferase: BSY238_1390.
2) Acetyl phosphate <=> Acetate. ATP + Acetate <=> ADP + Acetyl phosphate (R00315, EC 2.7.2.1). Catalysed by acetate kinase: ackA (BSY238_1391).

[CAM (Crassulacean acid metabolism), light (module M00169, complete in this genome)]
1) (S)-Malate <=> Pyruvate + CO2. (S)-Malate + NADP+ <=> Pyruvate + CO2 + NADPH + H+ (R00216, EC 1.1.1.40). Catalysed by malate dehydrogenase (oxaloacetate-decarboxylating)(NADP+): BSY238_848.
2) Pyruvate => Phosphoenolpyruvate. ATP + Pyruvate + Orthophosphate <=> AMP + Phosphoenolpyruvate + Diphosphate (R00206, EC 2.7.9.1). Catalysed by pyruvate, orthophosphate dikinase: BSY238_594.

[Dicarboxylate-hydroxybutyrate cycle (module M00374, partly present)]
1) Acetyl-CoA <=> Pyruvate. Reaction R01196. No gene is listed for this step.
2) Pyruvate => Phosphoenolpyruvate. ATP + Pyruvate + H2O <=> AMP + Phosphoenolpyruvate + Orthophosphate (R00199, EC 2.7.9.2). Catalysed by pyruvate, water dikinase: ppsA (BSY238_395).
3) Phosphoenolpyruvate => Oxaloacetate. Reaction R00345 (BSY238_254, BSY238_2762), as in step 6 of module M00346.
4) Oxaloacetate <=> (S)-Malate. Reaction R00342 (BSY238_311), as in step 7 of module M00346.
5) (S)-Malate <=> Fumarate. Reaction R01082 (BSY238_114, fumC), as in step 9 of module M00009.
6) Fumarate <=> Succinate. Reaction R02164 (sdhA, BSY238_306, sdhC, sdhD), as in step 8 of module M00009.
7) Succinate <=> Succinyl-CoA. Reaction R00405 (sucD, sucC), as in step 7 of module M00009.
8) Succinyl-CoA => Succinate semialdehyde. Reaction R09280. No gene is listed for this step.
9) Succinate semialdehyde <=> 4-Hydroxybutanoic acid. Reaction R09281. No gene is listed for this step.
10) 4-Hydroxybutanoic acid => 4-Hydroxybutyryl-CoA. Reaction R09279. No gene is listed for this step.
11) 4-Hydroxybutyryl-CoA <=> Crotonoyl-CoA. 4-Hydroxybutyryl-CoA <=> Crotonoyl-CoA + H2O (R10782, EC 4.2.1.120). Catalysed by 4-hydroxybutyryl-CoA dehydratase / vinylacetyl-CoA-Delta-isomerase: BSY238_78.
12) Crotonoyl-CoA <=> (S)-3-Hydroxybutanoyl-CoA. (S)-3-Hydroxybutanoyl-CoA <=> Crotonoyl-CoA + H2O (R03026, EC 4.2.1.17). Catalysed by 3-hydroxyacyl-CoA dehydrogenase / enoyl-CoA hydratase / 3-hydroxybutyryl-CoA epimerase: BSY238_2421.
13) (S)-3-Hydroxybutanoyl-CoA <=> Acetoacetyl-CoA. (S)-3-Hydroxybutanoyl-CoA + NAD+ <=> Acetoacetyl-CoA + NADH + H+ (R01975, EC 1.1.1.35). Catalysed by 3-hydroxyacyl-CoA dehydrogenase / enoyl-CoA hydratase / 3-hydroxybutyryl-CoA epimerase: BSY238_2421; 3-hydroxyacyl-CoA dehydrogenase: BSY238_2424.
14) Acetoacetyl-CoA <=> Acetyl-CoA. 2 Acetyl-CoA <=> CoA + Acetoacetyl-CoA (R00238, EC 2.3.1.9). Catalysed by acetyl-CoA C-acetyltransferase: BSY238_2420, BSY238_2970, BSY238_3052, BSY238_448.

[Glycolysis (Embden-Meyerhof pathway), glucose => pyruvate (module M00001, partly present)]
1) alpha-D-Glucose => alpha-D-Glucose 6-phosphate. Reaction R01786 or R02189 or R09085. No gene is listed for this step.
2) alpha-D-Glucose 6-phosphate <=> D-Fructose 6-phosphate (R13199, EC 5.3.1.9). Catalysed by glucose-6-phosphate isomerase: BSY238_506.
3) D-Fructose 6-phosphate => D-Fructose 1,6-bisphosphate. ATP + D-Fructose 6-phosphate <=> ADP + D-Fructose 1,6-bisphosphate (R00756, EC 2.7.1.11). Catalysed by ATP-dependent phosphofructokinase / diphosphate-dependent phosphofructokinase: BSY238_3348.
4) D-Fructose 1,6-bisphosphate <=> Glycerone phosphate + D-Glyceraldehyde 3-phosphate. Reaction R01068 (fba), as in step 5 of module M00165.
5) Glycerone phosphate <=> D-Glyceraldehyde 3-phosphate. Reaction R01015 (tpiA), as in step 4 of module M00165.
6) D-Glyceraldehyde 3-phosphate <=> 3-Phospho-D-glyceroyl phosphate. Reaction R01061 (gap, BSY238_1878), as in step 3 of module M00165.
7) 3-Phospho-D-glyceroyl phosphate <=> 3-Phospho-D-glycerate. Reaction R01512 (BSY238_1263), as in step 2 of module M00165.
8) 3-Phospho-D-glycerate <=> 2-Phospho-D-glycerate. Reaction R01518 (gpmA, BSY238_2326), as in step 4 of module M00002.
9) 2-Phospho-D-glycerate <=> Phosphoenolpyruvate. Reaction R00658 (eno), as in step 5 of module M00346.
10) Phosphoenolpyruvate => Pyruvate. Reaction R00200 (pyk), as in step 6 of module M00002.

[Photorespiration (module M00532, partly present)]
1) D-Ribulose 1,5-bisphosphate => 2-Phosphoglycolate + 3-Phospho-D-glycerate. D-Ribulose 1,5-bisphosphate + Oxygen <=> 3-Phospho-D-glycerate + 2-Phosphoglycolate (R03140, EC 4.1.1.39). Catalysed by ribulose-bisphosphate carboxylase large chain: cbbL1; ribulose-bisphosphate carboxylase small chain: cbxSC.
2) 2-Phosphoglycolate => Glycolate. Reaction R01334. No gene is listed for this step.
3) Glycolate + Oxygen => Glyoxylate + Hydrogen peroxide. Reaction R00475. No gene is listed for this step.
4) Hydrogen peroxide => Oxygen. 2 Hydrogen peroxide <=> Oxygen + 2 H2O (R00009, EC 1.11.1.6). Catalysed by catalase: BSY238_1152, BSY238_965.
5) From the product of step 3: Glyoxylate + L-Glutamate => 2-Oxoglutarate + Glycine. Glycine + 2-Oxoglutarate <=> Glyoxylate + L-Glutamate (R00372, EC 2.6.1.44). Catalysed by alanine-glyoxylate transaminase / serine-glyoxylate transaminase / serine-pyruvate transaminase: BSY238_258.
- Alternative to step 5: Glyoxylate => Glycine. L-Alanine + Glyoxylate <=> Pyruvate + Glycine (R00369, EC 2.6.1.44). Catalysed by alanine-glyoxylate transaminase / serine-glyoxylate transaminase / serine-pyruvate transaminase: BSY238_258.
6) Glycine => L-Serine. Reaction R00945 (BSY238_257), as in step 1 of module M00346.
7) L-Serine + Glyoxylate => Hydroxypyruvate + Glycine. Reaction R00588 (BSY238_258), as in step 2 of module M00346.
8) Hydroxypyruvate => D-Glycerate. Reaction R01388 (hprA), as in step 3 of module M00346.
9) D-Glycerate => 3-Phospho-D-glycerate. Reaction R01514. No gene is listed for this step.
10) From the product of step 7: Glycine => Ammonia. Reaction R01221 (gcvP, BSY238_2342, lpdA, gcvT, gcvH), as in step 4 of module M00621.

[Serine biosynthesis, glycerate-3P => serine (module M00020, partly present)]
1) 3-Phospho-D-glycerate => 3-Phosphonooxypyruvate. Reaction R01513. No gene is listed for this step.
2) 3-Phosphonooxypyruvate => O-Phospho-L-serine. O-Phospho-L-serine + 2-Oxoglutarate <=> 3-Phosphonooxypyruvate + L-Glutamate (R04173, EC 2.6.1.52). Catalysed by phosphoserine aminotransferase: serC (BSY238_3084), BSY238_3309.
3) O-Phospho-L-serine => L-Serine. O-Phospho-L-serine + H2O <=> L-Serine + Orthophosphate (R00582, EC 3.1.3.3). Catalysed by phosphoserine phosphatase: BSY238_3310.

[Propanoyl-CoA metabolism, propanoyl-CoA => succinyl-CoA (module M00741, partly present)]
1) Propanoyl-CoA => (S)-Methylmalonyl-CoA. ATP + Propanoyl-CoA + HCO3- <=> ADP + Orthophosphate + (S)-Methylmalonyl-CoA (R01859, EC 6.4.1.3). Catalysed by propionyl-CoA carboxylase alpha subunit: BSY238_1980; propionyl-CoA carboxylase beta subunit: BSY238_1978.
2) (S)-Methylmalonyl-CoA => (R)-Methylmalonyl-CoA. Reaction R02765. No gene is listed for this step.
3) (R)-Methylmalonyl-CoA <=> Succinyl-CoA (R00833, EC 5.4.99.2). Catalysed by methylmalonyl-CoA mutase: BSY238_1976.

[Further reactions]
- Acetyl-CoA => Malonyl-CoA. ATP + Acetyl-CoA + HCO3- <=> ADP + Orthophosphate + Malonyl-CoA (R00742, EC 6.4.1.2). Catalysed by acetyl-CoA carboxylase, biotin carboxylase subunit: accC (BSY238_2235); acetyl-CoA carboxylase carboxyl transferase subunit alpha: accA (BSY238_605); acetyl-CoA carboxylase carboxyl transferase subunit beta: accD (BSY238_726); acetyl-CoA carboxylase biotin carboxyl carrier protein: accB (BSY238_2236).
- 3-Hydroxypropionyl-CoA => Propenoyl-CoA. 3-Hydroxypropionyl-CoA <=> Propenoyl-CoA + H2O (R03045, EC 4.2.1.17). Catalysed by 3-hydroxyacyl-CoA dehydrogenase / enoyl-CoA hydratase / 3-hydroxybutyryl-CoA epimerase: BSY238_2421.
- Propanoyl-CoA <=> L-erythro-3-Methylmalyl-CoA. Propanoyl-CoA + Glyoxylate <=> L-erythro-3-Methylmalyl-CoA (R00934, EC 4.1.3.24). Catalysed by malyl-CoA/(S)-citramalyl-CoA lyase: BSY238_253.
- (3S)-Citramalyl-CoA <=> Acetyl-CoA + Pyruvate (R00237, EC 4.1.3.25). Catalysed by malyl-CoA/(S)-citramalyl-CoA lyase: BSY238_253.
- Acetoacetyl-CoA <=> (R)-3-Hydroxybutanoyl-CoA. (R)-3-Hydroxybutanoyl-CoA + NADP+ <=> Acetoacetyl-CoA + NADPH + H+ (R01977, EC 1.1.1.36). Catalysed by acetoacetyl-CoA reductase: phbB-1 (BSY238_60), phbB (BSY238_61).
- Formylmethanofuran => 5-Formyl-5,6,7,8-tetrahydromethanopterin. Formylmethanofuran + 5,6,7,8-Tetrahydromethanopterin <=> Methanofuran + 5-Formyl-5,6,7,8-tetrahydromethanopterin (R03390, EC 2.3.1.101). Catalysed by formylmethanofuran--tetrahydromethanopterin N-formyltransferase: fhcD (BSY238_3298).
- 5-Formyl-5,6,7,8-tetrahydromethanopterin <=> 5,10-Methenyltetrahydromethanopterin. 5,10-Methenyltetrahydromethanopterin + H2O <=> 5-Formyl-5,6,7,8-tetrahydromethanopterin + H+ (R03464, EC 3.5.4.27). Catalysed by methenyltetrahydromethanopterin cyclohydrolase: mch (BSY238_3292).
- Acetate => Acetyl-CoA. ATP + Acetate + CoA <=> AMP + Diphosphate + Acetyl-CoA (R00235, EC 6.2.1.1). Catalysed by acetyl-CoA synthetase: acs (BSY238_112), BSY238_3051.
- Formate + Tetrahydrofolate => 10-Formyltetrahydrofolate. Tetrahydrofolate + Formate + ATP <=> ADP + Orthophosphate + 10-Formyltetrahydrofolate (R00943, EC 6.3.4.3). Catalysed by formate--tetrahydrofolate ligase: BSY238_252.
- 10-Formyltetrahydrofolate => 5,10-Methenyltetrahydrofolate. 5,10-Methenyltetrahydrofolate + H2O <=> 10-Formyltetrahydrofolate + H+ (R01655, EC 3.5.4.9). Catalysed by methenyltetrahydrofolate cyclohydrolase: fchA (BSY238_261).
- 5,10-Methylenetetrahydrofolate => 5-Methyltetrahydrofolate. 5-Methyltetrahydrofolate + NAD+ <=> 5,10-Methylenetetrahydrofolate + NADH + H+ (R07168, EC 1.5.1.54). Catalysed by methylenetetrahydrofolate reductase (NADH): metF (BSY238_1581).
- 3-Oxopropanoate => Acetyl-CoA. 3-Oxopropanoate + CoA + NAD+ <=> Acetyl-CoA + CO2 + NADH + H+ (R00705, EC 1.2.1.18, 1.2.1.27). Catalysed by malonate-semialdehyde dehydrogenase (acetylating) / methylmalonate-semialdehyde dehydrogenase: mmsA (BSY238_1011).
- 3-Oxopropanoate => Acetyl-CoA. 3-Oxopropanoate + CoA + NADP+ <=> Acetyl-CoA + CO2 + NADPH + H+ (R00706, EC 1.2.1.18). Catalysed by malonate-semialdehyde dehydrogenase (acetylating) / methylmalonate-semialdehyde dehydrogenase: mmsA.
- L-Serine => O-Acetyl-L-serine. L-Serine + Acetyl-CoA <=> O-Acetyl-L-serine + CoA (R00586, EC 2.3.1.30). Catalysed by serine O-acetyltransferase: cysE (BSY238_1243), cysE (BSY238_280).
- D-Ribose 5-phosphate <=> 5-Phospho-alpha-D-ribose 1-diphosphate. ATP + D-Ribose 5-phosphate <=> AMP + 5-Phospho-alpha-D-ribose 1-diphosphate (R01049, EC 2.7.6.1). Catalysed by ribose-phosphate pyrophosphokinase: prs (BSY238_2721).
- (Z)-But-2-ene-1,2,3-tricarboxylate <=> (2S,3R)-3-Hydroxybutane-1,2,3-tricarboxylate. (2S,3R)-3-Hydroxybutane-1,2,3-tricarboxylate <=> (Z)-But-2-ene-1,2,3-tricarboxylate + H2O (R04425, EC 4.2.1.99). Catalysed by aconitate hydratase 2 / 2-methylisocitrate dehydratase: acnB.
- D-Glyceraldehyde => D-Glycerate. D-Glyceraldehyde + H2O + Oxidized ferredoxin <=> D-Glycerate + H+ + Reduced ferredoxin (R08571, EC 1.2.7.5). Catalysed by aldehyde:ferredoxin oxidoreductase: BSY238_618.
- Pyruvate => Acetyl-CoA. Pyruvate + CoA + NAD+ <=> Acetyl-CoA + CO2 + NADH + H+ (R00209, EC 1.2.1.104). Catalysed by pyruvate dehydrogenase E1 component: aceE (BSY238_2498); dihydrolipoyl dehydrogenase: BSY238_2342, lpdA; pyruvate dehydrogenase E2 component (dihydrolipoyllysine-residue acetyltransferase): BSY238_1331, aceF (BSY238_2497).
- 2-Oxoglutarate => Succinyl-CoA. 2-Oxoglutarate + CoA + NAD+ <=> Succinyl-CoA + CO2 + NADH + H+ (R08549, EC 1.2.1.105). Catalysed by 2-oxoglutarate dehydrogenase E1 component: sucA; dihydrolipoyl dehydrogenase: BSY238_2342, lpdA; 2-oxoglutarate dehydrogenase E2 component (dihydrolipoamide succinyltransferase): sucB.
- alpha-D-Glucose 6-phosphate <=> beta-D-Fructose 6-phosphate (R02740, EC 5.3.1.9). Catalysed by glucose-6-phosphate isomerase: BSY238_506.
- L-Serine => Ammonia + Pyruvate. L-Serine <=> Pyruvate + Ammonia (R00220, EC 4.3.1.19). Catalysed by threonine dehydratase: ilvA (BSY238_1634).
- Formate => CO2. Formate + NAD+ <=> H+ + CO2 + NADH (R00519, EC 1.17.1.9). Catalysed by formate dehydrogenase major subunit: BSY238_3484, BSY238_788; formate dehydrogenase iron-sulfur subunit: BSY238_787; formate dehydrogenase subunit gamma: BSY238_785; formate dehydrogenase beta subunit: BSY238_3483.
- 5,10-Methylenetetrahydromethanopterin => 5,10-Methenyltetrahydromethanopterin. 5,10-Methylenetetrahydromethanopterin + NADP+ <=> 5,10-Methenyltetrahydromethanopterin + NADPH (R08059, EC 1.5.1.-). Catalysed by methylene-tetrahydromethanopterin dehydrogenase: BSY238_3294.
- Formaldehyde => Formate. Formaldehyde + NAD+ + H2O <=> Formate + NADH + H+ (R00604, EC 1.2.1.46). Catalysed by glutathione-independent formaldehyde dehydrogenase: BSY238_2751.
- Formaldehyde => 5,10-Methylenetetrahydromethanopterin. 5,6,7,8-Tetrahydromethanopterin + Formaldehyde <=> 5,10-Methylenetetrahydromethanopterin + H2O (R08058, EC 4.2.1.147). Catalysed by 5,6,7,8-tetrahydromethanopterin hydro-lyase: fae (BSY238_1372), fae (BSY238_3289).
- Formamide => Formate + Ammonia. Formamide + H2O <=> Formate + Ammonia (R00524, EC 3.5.1.49). Catalysed by formamidase: BSY238_697.

[Modules complete in this genome]
- Formaldehyde assimilation, serine pathway (M00346)
- Citrate cycle, first carbon oxidation, oxaloacetate => 2-oxoglutarate (M00010)
- Citrate cycle, second carbon oxidation, 2-oxoglutarate => oxaloacetate (M00011)
- Glyoxylate cycle (M00012)
- Glycolysis, core module involving three-carbon compounds (M00002)
- PRPP biosynthesis, ribose-5P => PRPP (M00005)
- Pentose phosphate pathway, non-oxidative phase, fructose-6P => ribose-5P (M00007)
- Citrate cycle (TCA cycle, Krebs cycle) (M00009)
- Glycine cleavage system (M00621)
- Phosphate acetyltransferase-acetate kinase pathway, acetyl-CoA => acetate (M00579)
- CAM (Crassulacean acid metabolism), dark (M00168)
- Pyruvate oxidation, pyruvate => acetyl-CoA (M00307)
- Reductive pentose phosphate cycle (Calvin cycle) (M00165)
- CAM (Crassulacean acid metabolism), light (M00169)
